A KEGG organism pathway
Organism: Nitratiruptor sp. SB155-2 (Prokaryotes > Bacteria > Campylobacterota > Nitratiruptor) (part 4 of 5)
Derived from the reference map by orthology, which does not show that the pathway is active here.

Reaction sequence 58
Step 5: 4-Amino-5-hydroxymethyl-2-methylpyrimidine diphosphate + 2-(2-Carboxy-4-methylthiazol-5-yl)ethyl phosphate <=> Thiamin monophosphate. 4-Amino-5-hydroxymethyl-2-methylpyrimidine diphosphate + 2-(2-Carboxy-4-methylthiazol-5-yl)ethyl phosphate <=> Thiamin monophosphate + Diphosphate + CO2 (R10712, EC 2.5.1.3). Catalysed by thiamine-phosphate pyrophosphorylase: NIS_0854, NIS_1197.
Step 6: Thiamin monophosphate <=> Thiamin diphosphate. ATP + Thiamin monophosphate <=> ADP + Thiamin diphosphate (R00617, EC 2.7.4.16). Catalysed by thiamine-monophosphate kinase: NIS_0691.

Reaction sequence 59 (genes listed for only part of it)
Step 1: D-Fructose 6-phosphate <=> D-Mannose 6-phosphate. Reaction R00772. No gene is listed for this step.
Step 2: D-Mannose 6-phosphate <=> D-Mannose 1-phosphate (R01818, EC 5.4.2.8). Catalysed by phosphomannomutase / phosphoglucomutase: NIS_1428.
Step 3: D-Mannose 1-phosphate <=> GDP-mannose. GTP + D-Mannose 1-phosphate <=> Diphosphate + GDP-mannose (R00885, EC 2.7.7.13). Catalysed by mannose-1-phosphate guanylyltransferase: NIS_0195, NIS_1380.
Step 4: GDP-mannose <=> GDP-4-dehydro-6-deoxy-D-mannose. Reaction R00888 (gmd), as in step 1 of reaction sequence 34.
Step 5: GDP-4-dehydro-6-deoxy-D-mannose <=> GDP-4-amino-4,6-dideoxy-alpha-D-mannose. Reaction R10460. No gene is listed for this step.

Reaction sequence 60 (genes listed for only part of it)
Step 1: 3-Phospho-D-glycerate <=> 3-Phosphonooxypyruvate. 3-Phospho-D-glycerate + NAD+ <=> 3-Phosphonooxypyruvate + NADH + H+ (R01513, EC 1.1.1.95). Catalysed by D-3-phosphoglycerate dehydrogenase / 2-oxoglutarate reductase: NIS_0664.
Step 2: 3-Phosphonooxypyruvate <=> O-Phospho-L-serine. Reaction R04173. No gene is listed for this step.
Step 3: O-Phospho-L-serine <=> L-Serine. O-Phospho-L-serine + H2O <=> L-Serine + Orthophosphate (R00582, EC 3.1.3.3). Catalysed by phosphoserine phosphatase: NIS_1308.

Reaction sequence 61
Step 1: Starch <=> D-Glucose 1-phosphate. Starch + Orthophosphate <=> Amylose + D-Glucose 1-phosphate (R02111, EC 2.4.1.1). Catalysed by glycogen phosphorylase: NIS_0944, NIS_0947; 4-alpha-glucanotransferase: NIS_0940.
Step 2: D-Glucose 1-phosphate <=> D-Glucose 6-phosphate (R08639, EC 5.4.2.2). Catalysed by phosphoglucomutase: pgm (NIS_0946); phosphomannomutase / phosphoglucomutase: NIS_1428.

Reaction sequence 62 (genes listed for only part of it)
Step 1: GMP <=> Guanosine. GMP + H2O <=> Guanosine + Orthophosphate (R01227, EC 3.1.3.5). Catalysed by 5'/3'-nucleotidase: surE.
Step 2: Guanosine <=> Guanine. Guanosine + Orthophosphate <=> Guanine + alpha-D-Ribose 1-phosphate (R02147, EC 2.4.2.1). Catalysed by purine-nucleoside/S-methyl-5'-thioadenosine phosphorylase / adenosine deaminase: NIS_0069.
Step 3: Guanine <=> Xanthine. Reaction R01676. No gene is listed for this step.
Step 4: Xanthine <=> Urate. Reaction R02103 or R02107. No gene is listed for this step.

Reaction sequence 63 (genes listed for only part of it)
Step 1: Sedoheptulose 7-phosphate <=> D-glycero-alpha-D-manno-Heptose 7-phosphate (R09769, EC 5.3.1.28). Catalysed by D-sedoheptulose 7-phosphate isomerase: NIS_1447.
Step 2: D-glycero-alpha-D-manno-Heptose 7-phosphate <=> D-glycero-alpha-D-manno-Heptose 1,7-bisphosphate. Reaction R09770. No gene is listed for this step.
Step 3: D-glycero-alpha-D-manno-Heptose 1,7-bisphosphate <=> D-glycero-alpha-D-manno-Heptose 1-phosphate. D-glycero-alpha-D-manno-Heptose 1,7-bisphosphate + H2O <=> D-glycero-alpha-D-manno-Heptose 1-phosphate + Orthophosphate (R09771, EC 3.1.3.83). Catalysed by D-glycero-D-manno-heptose 1,7-bisphosphate phosphatase: NIS_1450.
Step 4: D-glycero-alpha-D-manno-Heptose 1-phosphate <=> GDP-D-glycero-alpha-D-manno-heptose. Reaction R09772. No gene is listed for this step.

Reaction sequence 64 (genes listed for only part of it)
Step 1: UDP-N-acetyl-alpha-D-glucosamine <=> UDP-N-acetyl-2-amino-2-deoxy-D-glucuronate. UDP-N-acetyl-alpha-D-glucosamine + 2 NAD+ + H2O <=> UDP-N-acetyl-2-amino-2-deoxy-D-glucuronate + 2 NADH + 2 H+ (R00421, EC 1.1.1.136). Catalysed by UDP-N-acetyl-D-glucosamine/UDP-N-acetyl-D-galactosamine dehydrogenase: NIS_0283, NIS_1260.
Step 2: UDP-N-acetyl-2-amino-2-deoxy-D-glucuronate <=> UDP-N-acetyl-D-galactosaminuronic acid. Reaction R08706. No gene is listed for this step.
Step 3: From the substrate of step 1: UDP-N-acetyl-alpha-D-glucosamine <=> UDP-N-acetyl-D-galactosamine. Reaction R00418. No gene is listed for this step.
Step 4: UDP-N-acetyl-D-galactosamine <=> UDP-N-acetyl-D-galactosaminuronic acid. UDP-N-acetyl-D-galactosamine + 2 NAD+ + H2O <=> UDP-N-acetyl-D-galactosaminuronic acid + 2 NADH + 2 H+ (R06894, EC 1.1.1.-). Catalysed by UDP-N-acetyl-D-glucosamine/UDP-N-acetyl-D-galactosamine dehydrogenase: NIS_0283, NIS_1260.

Reaction sequence 65 (genes listed for only part of it)
Step 1: UDP-N-acetyl-alpha-D-glucosamine <=> UDP-2-acetamido-4-dehydro-2,6-dideoxyglucose. UDP-N-acetyl-alpha-D-glucosamine <=> UDP-2-acetamido-4-dehydro-2,6-dideoxyglucose + H2O (R10266, EC 4.2.1.135). Catalysed by UDP-N-acetylglucosamine 4,6-dehydratase: NIS_1247.
Step 2: UDP-2-acetamido-4-dehydro-2,6-dideoxyglucose <=> UDP-2-acetamido-4-amino-2,4,6-trideoxy-alpha-D-glucose. UDP-2-acetamido-4-amino-2,4,6-trideoxy-alpha-D-glucose + 2-Oxoglutarate <=> UDP-2-acetamido-4-dehydro-2,6-dideoxyglucose + L-Glutamate (R04529, EC 2.6.1.34). Catalysed by UDP-N-acetylbacillosamine transaminase: NIS_1248.
Step 3: UDP-2-acetamido-4-amino-2,4,6-trideoxy-alpha-D-glucose <=> UDP-N,N'-diacetylbacillosamine. Reaction R10099. No gene is listed for this step.

Further reactions
2-Oxoglutarate <=> L-Glutamate. L-Glutamate + NADP+ + H2O <=> 2-Oxoglutarate + Ammonia + NADPH + H+ (R00248, EC 1.4.1.13). Catalysed by glutamate synthase (NADPH) large chain: gltB (NIS_1201); glutamate synthase (NADPH) small chain: gltD (NIS_1200).
D-Erythrose 4-phosphate + Glycerone phosphate <=> Sedoheptulose 1,7-bisphosphate. Sedoheptulose 1,7-bisphosphate <=> Glycerone phosphate + D-Erythrose 4-phosphate (R01829, EC 4.1.2.13). Catalysed by fructose-bisphosphate aldolase, class II: fbaA.
L-Methionine <=> S-Adenosyl-L-methionine. Orthophosphate + Diphosphate + S-Adenosyl-L-methionine <=> ATP + L-Methionine + H2O (R00177, EC 2.5.1.6). Catalysed by S-adenosylmethionine synthetase: metK (NIS_0393), NIS_1074.
5'-Methylthioadenosine <=> 5-Methylthio-D-ribose. 5'-Methylthioadenosine + H2O <=> Adenine + 5-Methylthio-D-ribose (R01401, EC 3.2.2.9). Catalysed by adenosylhomocysteine/aminodeoxyfutalosine nucleosidase: pfs.
5'-Methylthioadenosine <=> S-Methyl-5-thio-D-ribose 1-phosphate. 5'-Methylthioadenosine + Orthophosphate <=> Adenine + S-Methyl-5-thio-D-ribose 1-phosphate (R01402, EC 2.4.2.28). Catalysed by purine-nucleoside/S-methyl-5'-thioadenosine phosphorylase / adenosine deaminase: NIS_0069.
trans-Anhydromevalonate 5-phosphate <=> Isopentenyl phosphate. trans-Anhydromevalonate 5-phosphate <=> Isopentenyl phosphate + CO2 (R12895, EC 4.1.1.126). Catalysed by flavin prenyltransferase: ubiX (NIS_0821).
alpha-D-Glucose 6-phosphate <=> beta-D-Glucose 6-phosphate (R02739, EC 5.3.1.9). Catalysed by glucose-6-phosphate isomerase: NIS_0945.
2-Phosphoglycolate <=> Glycolate. 2-Phosphoglycolate + H2O <=> Glycolate + Orthophosphate (R01334, EC 3.1.3.18). Catalysed by phosphoglycolate phosphatase: gph (NIS_0199), NIS_1606, NIS_1852.
Glycolate + Oxygen <=> Glyoxylate + Hydrogen peroxide (R00475, EC 1.1.3.15). Catalysed by glycolate dehydrogenase FAD-linked subunit: glcD (NIS_0341); glycolate dehydrogenase iron-sulfur subunit: NIS_0367.
Glycine <=> Ammonia. Glycine + Tetrahydrofolate + NAD+ <=> 5,10-Methylenetetrahydrofolate + Ammonia + CO2 + NADH + H+ (R01221, EC 1.4.1.27). Catalysed by dihydrolipoyl dehydrogenase: NIS_0931.
1-Deoxy-D-xylulose 5-phosphate + Iminoglycine + Thiocarboxy-[sulfur-carrier protein] <=> 2-[(2R,5Z)-2-Carboxy-4-methylthiazol-5(2H)-ylidene]ethyl phosphate. 1-Deoxy-D-xylulose 5-phosphate + Iminoglycine + Thiocarboxy-[sulfur-carrier protein] <=> 2-[(2R,5Z)-2-Carboxy-4-methylthiazol-5(2H)-ylidene]ethyl phosphate + Sulfur-carrier protein + 2 H2O (R10247, EC 2.8.1.10). Catalysed by thiazole synthase: thiG (NIS_0174).
Demethylmenaquinol <=> Menaquinol. Demethylmenaquinol + S-Adenosyl-L-methionine <=> Menaquinol + S-Adenosyl-L-homocysteine (R09736, EC 2.1.1.163). Catalysed by demethylmenaquinone methyltransferase / 2-methoxy-6-polyprenyl-1,4-benzoquinol methylase: ubiE (NIS_0425).
4-Hydroxybenzoate + all-trans-Polyprenyl diphosphate <=> 4-Hydroxy-3-polyprenylbenzoate. all-trans-Polyprenyl diphosphate + 4-Hydroxybenzoate <=> 4-Hydroxy-3-polyprenylbenzoate + Diphosphate (R05000, EC 2.5.1.39). Catalysed by 4-hydroxybenzoate polyprenyltransferase: ubiA (NIS_0304).
4-Hydroxy-3-polyprenylbenzoate <=> 2-Polyprenylphenol. 2-Polyprenylphenol + CO2 <=> 4-Hydroxy-3-polyprenylbenzoate (R04985, EC 4.1.1.98). Catalysed by 4-hydroxy-3-polyprenylbenzoate decarboxylase: ubiD (NIS_0846); flavin prenyltransferase: ubiX.
2-Methoxy-6-all-trans-polyprenyl-1,4-benzoquinol <=> 5-Methoxy-2-methyl-3-(all-trans-polyprenyl)benzene-1,4-diol. S-Adenosyl-L-methionine + 2-Methoxy-6-all-trans-polyprenyl-1,4-benzoquinol <=> S-Adenosyl-L-homocysteine + 5-Methoxy-2-methyl-3-(all-trans-polyprenyl)benzene-1,4-diol (R09737, EC 2.1.1.201). Catalysed by demethylmenaquinone methyltransferase / 2-methoxy-6-polyprenyl-1,4-benzoquinol methylase: ubiE.
Cob(II)yrinate a,c diamide <=> Adenosyl cobyrinate a,c diamide. 2 ATP + 2 Cob(II)yrinate a,c diamide + [Reduced NADPH---hemoprotein reductase] <=> 2 Triphosphate + 2 Adenosyl cobyrinate a,c diamide + [Oxidized NADPH---hemoprotein reductase] (R12184, EC 2.5.1.17). Catalysed by cob(I)alamin adenosyltransferase: btuR (NIS_0552).
Coproporphyrin III <=> Fe-coproporphyrin III. Fe-coproporphyrin III + 2 H+ <=> Coproporphyrin III + Fe2+ (R11329, EC 4.99.1.9). Catalysed by protoporphyrin/coproporphyrin ferrochelatase: hemH.
(Z)-But-2-ene-1,2,3-tricarboxylate <=> (2S,3R)-3-Hydroxybutane-1,2,3-tricarboxylate. (2S,3R)-3-Hydroxybutane-1,2,3-tricarboxylate <=> (Z)-But-2-ene-1,2,3-tricarboxylate + H2O (R04425, EC 4.2.1.99). Catalysed by aconitate hydratase 2 / 2-methylisocitrate dehydratase: acnB.
L-Leucine <=> 4-Methyl-2-oxopentanoate. L-Leucine + 2-Oxoglutarate <=> 4-Methyl-2-oxopentanoate + L-Glutamate (R01090, EC 2.6.1.42). Catalysed by branched-chain amino acid aminotransferase: ilvE.
Oxaloacetate <=> L-Aspartate. L-Aspartate + 2-Oxoglutarate <=> Oxaloacetate + L-Glutamate (R00355, EC 2.6.1.1). Catalysed by aspartate aminotransferase: NIS_0815.
Anthraniloyl-CoA <=> 2-Methylquinolin-4-ol. Anthraniloyl-CoA + 2 Malonyl-CoA <=> 2-Methylquinolin-4-ol + 3 CO2 + 3 CoA (R12049, EC 2.3.1.-). Catalysed by acyl carrier protein: acpP (NIS_0314).
Indoleglycerol phosphate <=> Indole. Indoleglycerol phosphate <=> Indole + D-Glyceraldehyde 3-phosphate (R02340, EC 4.2.1.20). Catalysed by tryptophan synthase alpha chain: trpA; tryptophan synthase beta chain: trpB.
Acetate <=> Acetyl-CoA. ATP + Acetate + CoA <=> AMP + Diphosphate + Acetyl-CoA (R00235, EC 6.2.1.1). Catalysed by acetyl-CoA synthetase: acs (NIS_0521).
CO2 <=> Formate. Formate + NADP+ <=> CO2 + NADPH + H+ (R00134, EC 1.17.1.10). Catalysed by formate dehydrogenase (NADP+) beta subunit: NIS_0293.
O-Phospho-4-hydroxy-L-threonine <=> 2-Amino-3-oxo-4-phosphonooxybutyrate. O-Phospho-4-hydroxy-L-threonine + NAD+ <=> 2-Amino-3-oxo-4-phosphonooxybutyrate + NADH + H+ (R05681, EC 1.1.1.262). Catalysed by 4-hydroxythreonine-4-phosphate dehydrogenase: pdxA (NIS_1087).
2-Amino-3-oxo-4-phosphonooxybutyrate <=> 3-Amino-2-oxopropyl phosphate. 2-Amino-3-oxo-4-phosphonooxybutyrate <=> 3-Amino-2-oxopropyl phosphate + CO2 (R07406, EC 1.1.1.262). Catalysed by 4-hydroxythreonine-4-phosphate dehydrogenase: pdxA.
3-Amino-2-oxopropyl phosphate <=> Pyridoxine phosphate. 3-Amino-2-oxopropyl phosphate + 1-Deoxy-D-xylulose 5-phosphate <=> Pyridoxine phosphate + Orthophosphate + 2 H2O (R05838, EC 2.6.99.2). Catalysed by pyridoxine 5-phosphate synthase: pdxJ (NIS_1086).
Thiamin monophosphate <=> Thiamine. Thiamin monophosphate + H2O <=> Thiamine + Orthophosphate (R02135, EC 3.1.3.100). Catalysed by ribosome biogenesis GTPase / thiamine phosphate phosphatase: NIS_0125.
L-Threonine <=> 2-Oxobutanoate. L-Threonine <=> 2-Oxobutanoate + Ammonia (R00996, EC 4.3.1.19). Catalysed by threonine dehydratase: tdcB (NIS_0808).
S-Adenosyl-L-homocysteine <=> S-Ribosyl-L-homocysteine. S-Adenosyl-L-homocysteine + H2O <=> S-Ribosyl-L-homocysteine + Adenine (R00194, EC 3.2.2.9). Catalysed by adenosylhomocysteine/aminodeoxyfutalosine nucleosidase: pfs.
S-Ribosyl-L-homocysteine <=> L-Homocysteine. S-Ribosyl-L-homocysteine <=> (S)-4,5-Dihydroxypentane-2,3-dione + L-Homocysteine (R01291, EC 4.4.1.21). Catalysed by S-ribosylhomocysteine lyase: NIS_1601.
7,8-Dihydroneopterin 3'-triphosphate <=> 6-Pyruvoyltetrahydropterin. 7,8-Dihydroneopterin 3'-triphosphate <=> 6-Pyruvoyltetrahydropterin + Triphosphate (R04286, EC 4.2.3.12). Catalysed by 6-pyruvoyltetrahydropterin/6-carboxytetrahydropterin synthase: NIS_1580.
6-Amino-6-deoxyfutalosine <=> Futalosine. 6-Amino-6-deoxyfutalosine + H2O <=> Futalosine + Ammonia (R10695, EC 3.5.4.40). Catalysed by aminodeoxyfutalosine deaminase: NIS_0429.
Ammonia <=> L-Glutamine. ATP + L-Glutamate + Ammonia <=> ADP + Orthophosphate + L-Glutamine (R00253, EC 6.3.1.2). Catalysed by glutamine synthetase: glnA (NIS_1519).
UDP-2-acetamido-2,6-dideoxy-beta-L-arabino-hexos-4-ulose <=> UDP-4-amino-4,6-dideoxy-N-acetyl-beta-L-altrosamine. UDP-4-amino-4,6-dideoxy-N-acetyl-beta-L-altrosamine + 2-Oxoglutarate <=> UDP-2-acetamido-2,6-dideoxy-beta-L-arabino-hexos-4-ulose + L-Glutamate (R09825, EC 2.6.1.92). Catalysed by UDP-4-amino-4,6-dideoxy-L-N-acetyl-beta-L-altrosamine transaminase: NIS_1650.
(2R)-3-Sulfolactate <=> 3-Sulfopyruvate. (2R)-3-Sulfolactate + NAD+ <=> 3-Sulfopyruvate + NADH + H+ (R07136, EC 1.1.1.37). Catalysed by malate dehydrogenase: mdh.
L-Serine <=> Pyruvate. L-Serine <=> Pyruvate + Ammonia (R00220, EC 4.3.1.19). Catalysed by threonine dehydratase: tdcB.
8-Amino-7-(carboxyamino)nonanoate <=> Dethiobiotin. 8-Amino-7-(carboxyamino)nonanoate + ATP <=> Dethiobiotin + ADP + Orthophosphate (R12934, EC 6.3.3.3). Catalysed by dethiobiotin synthetase: NIS_0378.
CDP-4-dehydro-6-deoxy-D-glucose <=> CDP-4-dehydro-3,6-dideoxy-D-glucose. CDP-4-dehydro-3,6-dideoxy-D-glucose + NAD+ + H2O <=> CDP-4-dehydro-6-deoxy-D-glucose + NADH + H+ (R03391, EC 1.17.1.1). Catalysed by CDP-4-dehydro-6-deoxyglucose reductase, E3: NIS_0087.
CDP-4-dehydro-6-deoxy-D-glucose <=> CDP-4-dehydro-3,6-dideoxy-D-glucose. CDP-4-dehydro-3,6-dideoxy-D-glucose + NADP+ + H2O <=> CDP-4-dehydro-6-deoxy-D-glucose + NADPH + H+ (R03392, EC 1.17.1.1). Catalysed by CDP-4-dehydro-6-deoxyglucose reductase, E3: NIS_0087.
UDP-2-acetamido-2-deoxy-alpha-D-ribo-hex-3-uluronate <=> UDP-2-acetamido-3-amino-2,3-dideoxy-alpha-D-glucuronate. UDP-2-acetamido-2-deoxy-alpha-D-ribo-hex-3-uluronate + L-Glutamate <=> UDP-2-acetamido-3-amino-2,3-dideoxy-alpha-D-glucuronate + 2-Oxoglutarate (R10141, EC 2.6.1.98). Catalysed by UDP-2-acetamido-2-deoxy-ribo-hexuluronate aminotransferase: NIS_1315.
1D-myo-Inositol 3-phosphate <=> myo-Inositol. 1D-myo-Inositol 3-phosphate + H2O <=> myo-Inositol + Orthophosphate (R01187, EC 3.1.3.25). Catalysed by myo-inositol-1(or 4)-monophosphatase: NIS_1199, suhB (NIS_1712).
(S)-Malate <=> Pyruvate + CO2. (S)-Malate + NADP+ <=> Pyruvate + CO2 + NADPH + H+ (R00216, EC 1.1.1.40). Catalysed by malate dehydrogenase (oxaloacetate-decarboxylating)(NADP+): NIS_1640.
Sulfate <=> Adenylyl sulfate. ATP + Sulfate <=> Diphosphate + Adenylyl sulfate (R00529, EC 2.7.7.4). Catalysed by sulfate adenylyltransferase: NIS_0593.
Dihydrolipoylprotein <=> Lipoylprotein. Dihydrolipoylprotein + NAD+ <=> Lipoylprotein + NADH + H+ (R03815, EC 1.8.1.4). Catalysed by dihydrolipoyl dehydrogenase: NIS_0931.
alpha-D-Galactose 1-phosphate + UDP-glucose <=> UDP-alpha-D-galactose + D-Glucose 1-phosphate. UDP-glucose + alpha-D-Galactose 1-phosphate <=> D-Glucose 1-phosphate + UDP-alpha-D-galactose (R00955, EC 2.7.7.12). Catalysed by UDPglucose--hexose-1-phosphate uridylyltransferase: galT (NIS_0939).
1-Acyl-sn-glycerol 3-phosphate <=> Phosphatidate. Phosphatidate + CoA <=> 1-Acyl-sn-glycerol 3-phosphate + Acyl-CoA (R02241, EC 2.3.1.51). Catalysed by 1-acyl-sn-glycerol-3-phosphate acyltransferase: plsC (NIS_0870).
(S)-1-Pyrroline-5-carboxylate <=> L-Proline. L-Proline + NAD+ <=> (S)-1-Pyrroline-5-carboxylate + NADH + H+ (R01248, EC 1.5.1.2). Catalysed by pyrroline-5-carboxylate reductase: proC.
4-Amino-5-hydroxymethyl-2-methylpyrimidine diphosphate + 4-Methyl-5-(2-phosphooxyethyl)thiazole <=> Thiamin monophosphate. 4-Amino-5-hydroxymethyl-2-methylpyrimidine diphosphate + 4-Methyl-5-(2-phosphooxyethyl)thiazole <=> Diphosphate + Thiamin monophosphate (R03223, EC 2.5.1.3). Catalysed by thiamine-phosphate pyrophosphorylase: NIS_0854, NIS_1197.
Prephenate <=> Phenylpyruvate. Prephenate <=> Phenylpyruvate + H2O + CO2 (R01373, EC 4.2.1.51). Catalysed by chorismate mutase / prephenate dehydratase: pheA.
Phenylpyruvate <=> L-Phenylalanine. L-Phenylalanine + 2-Oxoglutarate <=> Phenylpyruvate + L-Glutamate (R00694, EC 2.6.1.1, 2.6.1.9). Catalysed by aspartate aminotransferase: NIS_0815; histidinol-phosphate aminotransferase: hisC.
alpha-D-Glucose 6-phosphate <=> D-Glucose 1-phosphate. D-Glucose 1-phosphate <=> alpha-D-Glucose 6-phosphate (R00959, EC 5.4.2.2). Catalysed by phosphoglucomutase: pgm; phosphomannomutase / phosphoglucomutase: NIS_1428.
Siroheme <=> 12,18-Didecarboxysiroheme. Siroheme <=> 12,18-Didecarboxysiroheme + 2 CO2 (R12000, EC 4.1.1.111). Catalysed by siroheme decarboxylase: NIS_1776.
L-Arogenate <=> L-Phenylalanine. L-Arogenate <=> L-Phenylalanine + H2O + CO2 (R00691, EC 4.2.1.51). Catalysed by chorismate mutase / prephenate dehydratase: pheA.
Nitrite <=> Ammonia. Ammonia + 2 H2O + 6 Oxidized ferredoxin <=> Nitrite + 6 Reduced ferredoxin + 6 H+ (R00790, EC 1.7.7.1). Catalysed by ferredoxin-nitrite reductase: NIS_0952, NIS_1436.
UDP-N-acetyl-alpha-D-glucosamine <=> UDP-N-acetyl-D-mannosamine (R00420, EC 5.1.3.14). Catalysed by UDP-N-acetylglucosamine 2-epimerase (non-hydrolysing): wecB (NIS_1259).
Hexadecanoic acid <=> Palmitoyl-CoA. ATP + Hexadecanoic acid + CoA <=> AMP + Palmitoyl-CoA + Diphosphate (R01280, EC 6.2.1.3). Catalysed by long-chain-fatty-acid---CoA ligase: NIS_0535.
Ubiquinone + NADH + H+ => Ubiquinol + NAD+. Ubiquinone + NADH + H+ + 4 H+ <=> Ubiquinol + NAD+ + 4 H+ (R11945, EC 7.1.1.2). Catalysed by NADH-quinone oxidoreductase subunit A: nuoA (NIS_0288); NADH-quinone oxidoreductase subunit B: nuoB (NIS_0289); NADH-quinone oxidoreductase subunit C: nuoC (NIS_0290); NADH-quinone oxidoreductase subunit D: nuoD (NIS_0291); NADH-quinone oxidoreductase subunit E: NIS_0292; NADH-quinone oxidoreductase subunit G: NIS_0294, nuoG (NIS_0295); NADH-quinone oxidoreductase subunit H: nuoH (NIS_0296); NADH-quinone oxidoreductase subunit I: nuoI (NIS_0297); NADH-quinone oxidoreductase subunit J: nuoJ (NIS_0298); NADH-quinone oxidoreductase subunit K: nuoK (NIS_0299); NADH-quinone oxidoreductase subunit L: nuoL (NIS_0300); NADH-quinone oxidoreductase subunit M: nuoM (NIS_0301); NADH-quinone oxidoreductase subunit N: nuoN (NIS_0302).
D-Ribose 5-phosphate <=> 5-Phospho-alpha-D-ribose 1-diphosphate. ATP + D-Ribose 5-phosphate <=> AMP + 5-Phospho-alpha-D-ribose 1-diphosphate (R01049, EC 2.7.6.1). Catalysed by ribose-phosphate pyrophosphokinase: prsA (NIS_0435).
Thiosulfate <=> Sulfate. Thiosulfate + 5 H2O + 8 Ferricytochrome c <=> 2 Sulfate + 8 Ferrocytochrome c + 10 H+ (R10151). Catalysed by L-cysteine S-thiosulfotransferase: NIS_1829; L-cysteine S-thiosulfotransferase: NIS_1832; S-sulfosulfanyl-L-cysteine sulfohydrolase: NIS_1828; sulfur-oxidizing protein SoxY: NIS_0034, NIS_1831; sulfur-oxidizing protein SoxZ: NIS_0035, NIS_1830.
2-Oxoadipate <=> Glutaryl-CoA. 2-Oxoadipate + CoA + NAD+ <=> Glutaryl-CoA + CO2 + NADH + H+ (R01933, EC 1.2.1.-). Catalysed by dihydrolipoyl dehydrogenase: NIS_0931.
Malonyl-[acyl-carrier protein] + Hexadecanoyl-[acp] <=> 3-Oxostearoyl-[acp]. Hexadecanoyl-[acp] + Malonyl-[acyl-carrier protein] <=> 3-Oxostearoyl-[acp] + Acyl-carrier protein + CO2 (R07762, EC 2.3.1.179). Catalysed by 3-oxoacyl-[acyl-carrier-protein] synthase II: fabF.
3-Oxostearoyl-[acp] <=> (3R)-3-Hydroxyoctadecanoyl-[acyl-carrier protein]. 3-Oxostearoyl-[acp] + NADPH + H+ <=> (3R)-3-Hydroxyoctadecanoyl-[acyl-carrier protein] + NADP+ (R07763, EC 1.1.1.100). Catalysed by 3-oxoacyl-[acyl-carrier protein] reductase: fabG.
(3R)-3-Hydroxyoctadecanoyl-[acyl-carrier protein] <=> (2E)-Octadecenoyl-[acp]. (3R)-3-Hydroxyoctadecanoyl-[acyl-carrier protein] <=> (2E)-Octadecenoyl-[acp] + H2O (R07764, EC 2.3.1.-, 4.2.1.-). Catalysed by 3-hydroxyacyl-[acyl-carrier-protein] dehydratase: fabZ.
(2E)-Octadecenoyl-[acp] <=> Octadecanoyl-[acyl-carrier protein]. (2E)-Octadecenoyl-[acp] + NADH + H+ <=> Octadecanoyl-[acyl-carrier protein] + NAD+ (R07765, EC 1.3.1.9). Catalysed by enoyl-[acyl-carrier protein] reductase I: fabI.
CoA <=> Acyl-carrier protein. CoA + Apo-[acyl-carrier protein] <=> Adenosine 3',5'-bisphosphate + Acyl-carrier protein (R01625, EC 2.7.8.7). Catalysed by holo-[acyl-carrier protein] synthase: acpS (NIS_1060).
L-Glutamate <=> L-Glutamine. L-Glutamine + H2O <=> L-Glutamate + Ammonia (R00256, EC 3.5.1.2, 6.3.5.5). Catalysed by carbamoyl-phosphate synthase large subunit: NIS_0499, carB; carbamoyl-phosphate synthase small subunit: carA; phosphoribosylformylglycinamidine synthase subunit PurQ / glutaminase: NIS_0872.
2-Oxoglutaramate <=> 2-Oxoglutarate. 2-Oxoglutaramate + H2O <=> 2-Oxoglutarate + Ammonia (R00269, EC 3.5.1.3). Catalysed by omega-amidase: NIS_0046.
L-Glutamate <=> D-Glutamate (R00260, EC 5.1.1.3). Catalysed by glutamate racemase: NIS_1456.
2-Oxoglutarate <=> L-Glutamate. 2 L-Glutamate + NADP+ <=> L-Glutamine + 2-Oxoglutarate + NADPH + H+ (R00114, EC 1.4.1.13). Catalysed by glutamate synthase (NADPH) large chain: gltB; glutamate synthase (NADPH) small chain: gltD.
2-Oxoglutarate <=> L-Glutamate. L-Glutamate + NAD+ + H2O <=> 2-Oxoglutarate + Ammonia + NADH + H+ (R00243, EC 1.4.1.2). Catalysed by glutamate dehydrogenase: NIS_1634.
(4R)-4-Hydroxy-2-oxoglutarate <=> L-erythro-4-Hydroxyglutamate. L-erythro-4-Hydroxyglutamate + 2-Oxoglutarate <=> (4R)-4-Hydroxy-2-oxoglutarate + L-Glutamate (R05052, EC 2.6.1.1). Catalysed by aspartate aminotransferase: NIS_0815.
Glyoxylate <=> Glycolate. Glycolate + Acceptor <=> Glyoxylate + Reduced acceptor (R00476, EC 1.1.99.14). Catalysed by glycolate dehydrogenase FAD-linked subunit: glcD; glycolate dehydrogenase iron-sulfur subunit: NIS_0367.
Ammonia <=> Hydroxylamine. Ammonia + NAD+ + H2O <=> Hydroxylamine + NADH + H+ (R00143, EC 1.7.99.1). Catalysed by nitrite reductase (NO-forming) / hydroxylamine reductase: NIS_1794.
Acetate <=> Acetyl-CoA. ATP + Acetate + CoA <=> ADP + Acetyl-CoA + Orthophosphate (R00229, EC 6.2.1.13). Catalysed by acetate---CoA ligase (ADP-forming): NIS_0924.
Acetate <=> Acetyl adenylate. ATP + Acetate <=> Diphosphate + Acetyl adenylate (R00316, EC 6.2.1.1). Catalysed by acetyl-CoA synthetase: acs.
Acetyl adenylate <=> Acetyl-CoA. Acetyl adenylate + CoA <=> AMP + Acetyl-CoA (R00236, EC 6.2.1.1). Catalysed by acetyl-CoA synthetase: acs.
L-Cysteate <=> 3-Sulfopyruvate. L-Cysteate + 2-Oxoglutarate <=> 3-Sulfopyruvate + L-Glutamate (R02433, EC 2.6.1.1). Catalysed by aspartate aminotransferase: NIS_0815.
D-Alanine <=> D-Alanyl-D-alanine. ATP + 2 D-Alanine <=> ADP + Orthophosphate + D-Alanyl-D-alanine (R01150, EC 6.3.2.4). Catalysed by D-alanine-D-alanine ligase: ddlA (NIS_1097).
Pyruvate <=> Mercaptopyruvate. Mercaptopyruvate + Thioredoxin <=> Hydrogen sulfide + Pyruvate + Thioredoxin disulfide (R03105, EC 2.8.1.2). Catalysed by thiosulfate/3-mercaptopyruvate sulfurtransferase: NIS_1152, NIS_1820.
3-Sulfinylpyruvate <=> 3-Sulfino-L-alanine. 3-Sulfino-L-alanine + 2-Oxoglutarate <=> 3-Sulfinylpyruvate + L-Glutamate (R02619, EC 2.6.1.1). Catalysed by aspartate aminotransferase: NIS_0815.
Mercaptopyruvate <=> L-Cysteine. L-Cysteine + 2-Oxoglutarate <=> Mercaptopyruvate + Glutamate (R00896, EC 2.6.1.1). Catalysed by aspartate aminotransferase: NIS_0815.
Phosphoenolpyruvate <=> Pyruvate. Nucleoside triphosphate + Pyruvate <=> NDP + Phosphoenolpyruvate (R02320, EC 2.7.1.40). Catalysed by pyruvate kinase: NIS_1773.
Oxaloacetate <=> L-Aspartate. L-Aspartate + H2O + Oxygen <=> Oxaloacetate + Ammonia + Hydrogen peroxide (R00357, EC 1.4.3.16). Catalysed by L-aspartate oxidase: NIS_1341.
Oxaloacetate <=> Pyruvate. Oxaloacetate + 2 Sodium cation <=> Pyruvate + CO2 + 2 Sodium cation (R12212, EC 7.2.4.2). Catalysed by oxaloacetate decarboxylase (Na+ extruding) subunit gamma: NIS_1304; carboxybiotin decarboxylase: NIS_1302.
2-Oxoglutarate <=> Succinyl-CoA. 2-Oxoglutarate + CoA + NAD+ <=> Succinyl-CoA + CO2 + NADH + H+ (R08549, EC 1.2.1.105). Catalysed by dihydrolipoyl dehydrogenase: NIS_0931.
D-Glutamate <=> D-Glutamine. D-Glutamine + H2O <=> D-Glutamate + Ammonia (R01579, EC 3.5.1.2). Catalysed by phosphoribosylformylglycinamidine synthase subunit PurQ / glutaminase: NIS_0872.
Itaconate <=> Itaconyl-CoA. ATP + Itaconate + CoA <=> ADP + Orthophosphate + Itaconyl-CoA (R02404, EC 6.2.1.5). Catalysed by succinyl-CoA synthetase alpha subunit: sucD; succinyl-CoA synthetase beta subunit: sucC.
D-Fructose 1,6-bisphosphate <=> 6-Deoxy-5-ketofructose 1-phosphate. Methylglyoxal + D-Fructose 1,6-bisphosphate <=> D-Glyceraldehyde 3-phosphate + 6-Deoxy-5-ketofructose 1-phosphate (R10049, EC 2.2.1.11). Catalysed by fructose-bisphosphate aldolase / 6-deoxy-5-ketofructose 1-phosphate synthase: NIS_0927.
GTP <=> Guanosine 3'-diphosphate 5'-triphosphate. ATP + GTP <=> AMP + Guanosine 3'-diphosphate 5'-triphosphate (R00429, EC 2.7.6.5). Catalysed by GTP diphosphokinase / guanosine-3',5'-bis(diphosphate) 3'-diphosphatase: NIS_0760.
Guanosine 3'-diphosphate 5'-triphosphate <=> Guanosine 3',5'-bis(diphosphate). Guanosine 3'-diphosphate 5'-triphosphate + H2O <=> Guanosine 3',5'-bis(diphosphate) + Orthophosphate (R03409, EC 3.6.1.11, 3.6.1.40). Catalysed by exopolyphosphatase / guanosine-5'-triphosphate,3'-diphosphate pyrophosphatase: NIS_0408, NIS_0809.
Guanosine 3',5'-bis(diphosphate) <=> GDP. Guanosine 3',5'-bis(diphosphate) + H2O <=> GDP + Diphosphate (R00336, EC 3.1.7.2). Catalysed by GTP diphosphokinase / guanosine-3',5'-bis(diphosphate) 3'-diphosphatase: NIS_0760.
GDP <=> GTP. GTP + Pyruvate <=> GDP + Phosphoenolpyruvate (R00430, EC 2.7.1.40). Catalysed by pyruvate kinase: NIS_1773.
3',5'-Cyclic GMP <=> GMP. 3',5'-Cyclic GMP + H2O <=> GMP (R01234, EC 3.1.4.17). Catalysed by 3',5'-cyclic-nucleotide phosphodiesterase: NIS_1127.
Guanine <=> GMP. GMP + Diphosphate <=> Guanine + 5-Phospho-alpha-D-ribose 1-diphosphate (R01229, EC 2.4.2.22). Catalysed by xanthine phosphoribosyltransferase: NIS_0649.
Xanthine <=> Xanthosine 5'-phosphate. Xanthosine 5'-phosphate + Diphosphate <=> Xanthine + 5-Phospho-alpha-D-ribose 1-diphosphate (R02142, EC 2.4.2.22). Catalysed by xanthine phosphoribosyltransferase: NIS_0649.
Xanthosine 5'-phosphate <=> Xanthosine. Xanthosine 5'-phosphate + H2O <=> Xanthosine + Orthophosphate (R02719, EC 3.1.3.5). Catalysed by 5'/3'-nucleotidase: surE.
GTP <=> dGTP. dGTP + Thioredoxin disulfide + H2O <=> GTP + Thioredoxin (R02020, EC 1.17.4.2). Catalysed by ribonucleoside-triphosphate reductase (thioredoxin): NIS_0814.
dGTP <=> dGMP. dGTP + H2O <=> dGMP + Diphosphate (R01855, EC 3.6.1.-). Catalysed by XTP/dITP diphosphohydrolase: NIS_1630.
dGTP <=> Deoxyguanosine. dGTP + H2O <=> Deoxyguanosine + Triphosphate (R01856, EC 3.1.5.1). Catalysed by dGTPase: dgt (NIS_1853).
Deoxyguanosine <=> dGMP. dGMP + H2O <=> Deoxyguanosine + Orthophosphate (R01968, EC 3.1.3.5). Catalysed by 5'/3'-nucleotidase: surE.
GTP <=> dGTP. GTP + Formate <=> dGTP + CO2 + H2O (R11633, EC 1.1.98.6). Catalysed by ribonucleoside-triphosphate reductase (formate): nrdD (NIS_1771).
Tetrahydrofolate <=> 10-Formyltetrahydrofolate. 10-Formyltetrahydrofolate + H2O <=> Formate + Tetrahydrofolate (R00944, EC 3.5.1.10). Catalysed by formyltetrahydrofolate deformylase: purU (NIS_0729).
Folinic acid <=> 5,10-Methenyltetrahydrofolate. ATP + Folinic acid + H+ <=> ADP + Orthophosphate + 5,10-Methenyltetrahydrofolate (R02301, EC 6.3.3.2). Catalysed by 5-formyltetrahydrofolate cyclo-ligase: NIS_1054.
Tetrahydrofolate <=> 10-Formyltetrahydrofolate. L-Methionyl-tRNA + 10-Formyltetrahydrofolate <=> Tetrahydrofolate + N-Formylmethionyl-tRNA (R03940, EC 2.1.2.9). Catalysed by methionyl-tRNA formyltransferase: fmt (NIS_1229).
Tetrahydrofolate <=> 5,10-Methenyltetrahydrofolate. 5'-Phosphoribosylglycinamide + 5,10-Methenyltetrahydrofolate + H2O <=> 5'-Phosphoribosyl-N-formylglycinamide + Tetrahydrofolate (R04326, EC 2.1.2.2). Catalysed by phosphoribosylglycinamide formyltransferase 1: purN.
L-Methionine <=> Methanethiol. O-Acetyl-L-homoserine + Methanethiol <=> L-Methionine + Acetate (R00651, EC 2.5.1.49). Catalysed by O-acetylhomoserine (thiol)-lyase: NIS_1278, NIS_1279.
Thiosulfate <=> Sulfite. Thiosulfate + Cyanide ion <=> Sulfite + Thiocyanate (R01931, EC 2.8.1.1). Catalysed by thiosulfate/3-mercaptopyruvate sulfurtransferase: NIS_1152, NIS_1820.
Adenylyl sulfate <=> P1,P4-Bis(5'-adenosyl)tetraphosphate. Adenylyl sulfate + ATP <=> Sulfate + P1,P4-Bis(5'-adenosyl)tetraphosphate (R01618, EC 2.7.7.53). Catalysed by ATP adenylyltransferase: NIS_1091.
Adenosine <=> Adenine. Adenosine + Orthophosphate <=> Adenine + alpha-D-Ribose 1-phosphate (R01561, EC 2.4.2.1). Catalysed by purine-nucleoside/S-methyl-5'-thioadenosine phosphorylase / adenosine deaminase: NIS_0069.
AMP <=> Adenine. AMP + Diphosphate <=> Adenine + 5-Phospho-alpha-D-ribose 1-diphosphate (R00190, EC 2.4.2.7). Catalysed by adenine phosphoribosyltransferase: apt (NIS_0707).
P1,P4-Bis(5'-adenosyl)tetraphosphate <=> ADP. ADP + ATP <=> Orthophosphate + P1,P4-Bis(5'-adenosyl)tetraphosphate (R00126, EC 2.7.7.53). Catalysed by ATP adenylyltransferase: NIS_1091.
3',5'-Cyclic AMP <=> AMP. 3',5'-Cyclic AMP + H2O <=> AMP (R00191, EC 3.1.4.17, 3.1.4.53). Catalysed by 3',5'-cyclic-AMP phosphodiesterase: NIS_0127; 3',5'-cyclic-nucleotide phosphodiesterase: NIS_1127.

The pathway described above: Metabolic pathways - Nitratiruptor sp. SB155-2
KEGG pathway nis01100
